Leukotriene metabolism in Homo sapiens (part 1 of 2)
Subsystem of blankName (saracardoso/Metabolic_Models), a genome-scale metabolic model of Homo sapiens. It holds 169 reactions and 205 genes.

1. MAR01084, EC 2.3.2.2
   H+ + leukotriene C4 => 5-L-gamma-glutamyl + LTD4  (extracellular)
   Genes: GGT5 or GGT1 or GGTLC2 or GGT7 or GGT2P or GGTLC1 or GGT6
   Evidence: PMID 6122208 Closed in the default model.

2. MAR01085, EC 3.4.13.19
   H2O + LTD4 => glycine + leukotriene E4  (extracellular)
   Genes: DPEP1 or DPEP3 or DPEP2
   Evidence: PMID 3563417, 6293969 Closed in the default model.

3. MAR01088, EC 2.3.1.-
   CoA + H+ + N-acetyl-LTE4 <=> acetyl-CoA + leukotriene E4  (cytosol)
   Genes: ZDHHC6 or HHAT or LPCAT2 or NAT14 or SH3GLB1 or ZDHHC8 or PNPLA3 or NAA10 or PORCN or ZDHHC15 or PLA2G15 or ZDHHC2 or YKT6 or NAT9 or NAA40 or LPCAT3 or NAA50 or NAA60 or LPGAT1 or MBOAT7 or PLAAT2 or NAT10 or ZDHHC4 or ESCO1 or MBOAT2 or NAT8 or LIPT1 or LPCAT1 or ZDHHC7 or ZDHHC5 or ZDHHC1 or ZDHHC12 or ZDHHC3 or ZDHHC19 or NAT16 or ZDHHC16 or ESCO2 or MBOAT1 or LCLAT1 or NAA20 or ZDHHC24 or ZDHHC14 or ZDHHC21 or LPCAT4 or ZDHHC13 or ZDHHC22 or MBOAT4 or ZDHHC20 or DGAT2L6 or ZDHHC23 or SATL1 or ZDHHC17 or ZDHHC9 or ZDHHC11 or GLYATL3 or ZDHHC18 or ZDHHC11B or NAA80
   Evidence: PMID 9870464, 9755286, 10833489, 9526099

4. MAR01087
   H+ + leukotriene E4 => 11-trans-LTE4  (cytosol)

5. MAR01091, EC 2.3.1.-
   CoA + H+ + N-acetyl-LTE4 <=> acetyl-CoA + leukotriene E4  (nucleus)
   Genes: ZDHHC6 or HHAT or LPCAT2 or NAT14 or SH3GLB1 or ZDHHC8 or PNPLA3 or NAA10 or PORCN or ZDHHC15 or PLA2G15 or ZDHHC2 or YKT6 or NAT9 or NAA40 or LPCAT3 or NAA50 or NAA60 or LPGAT1 or MBOAT7 or PLAAT2 or NAT10 or ZDHHC4 or ESCO1 or MBOAT2 or NAT8 or LIPT1 or LPCAT1 or ZDHHC7 or ZDHHC5 or ZDHHC1 or ZDHHC12 or ZDHHC3 or ZDHHC19 or NAT16 or ZDHHC16 or ESCO2 or MBOAT1 or LCLAT1 or NAA20 or ZDHHC24 or ZDHHC14 or ZDHHC21 or LPCAT4 or ZDHHC13 or ZDHHC22 or MBOAT4 or ZDHHC20 or DGAT2L6 or ZDHHC23 or SATL1 or ZDHHC17 or ZDHHC9 or ZDHHC11 or GLYATL3 or ZDHHC18 or ZDHHC11B or NAA80
   Evidence: PMID 9870464, 9755286, 10833489, 9526099

6. MAR01093, EC 1.13.11.31, 1.13.11.34
   5,6-epoxytetraene + H2O + NADP+ <=> H+ + leukotriene A4 + NADPH + O2  (cytosol)
   Genes: ALOX5 or ALOX12
   Evidence: PMID 10224163, 9870464, 11323741

7. MAR01080, EC 3.3.2.6, 3.4.11.6
   H2O + leukotriene A4 => leukotriene B4  (cytosol)
   Genes: LTA4H or RNPEP
   Evidence: PMID 6490615, 2995393

8. MAR01100, EC 1.1.1.184
   leukotriene B4 + NAD+ => 12-keto-LTB4 + H+ + NADH  (cytosol)
   Genes: DHRS4 or CBR1 or CBR3
   Evidence: PMID 9862787, 11368003, 9799565

9. MAR01107, EC 1.14.13.30
   12-keto-LTB4 + H+ + NADPH + O2 => 12-oxo-20-hydroxy-LTB4 + H2O + NADP+  (cytosol)
   Genes: CYP4F11 or CYP4F22 or CYP4F2 or CYP4F8 or CYP4F3
   Evidence: PMID 9799565, 9862787, 11368003

10. MAR01109, EC 1.14.13.30
   12-oxo-20-hydroxy-LTB4 + H+ + NADPH + O2 => 12-oxo-20-dihydroxy-LTB4 + H2O + NADP+  (cytosol)
   Genes: CYP4F11 or CYP4F22 or CYP4F2 or CYP4F8 or CYP4F3
   Evidence: PMID 9799565, 9862787, 11368003

11. MAR01111, EC 1.14.13.30
   12-oxo-20-dihydroxy-LTB4 + H+ + NADPH + O2 => 12-oxo-20-trihydroxy-LTB4 + H2O + NADP+  (cytosol)
   Genes: CYP4F11 or CYP4F22 or CYP4F2 or CYP4F8 or CYP4F3
   Evidence: PMID 9799565, 9862787, 11368003

12. MAR01114
   12-oxo-20-carboxy-LTB4 + H+ + H2O <=> 12-oxo-20-trihydroxy-LTB4  (cytosol)
   Evidence: PMID 9799565, 9862787, 11368003

13. MAR01113
   12,20-dioxo-LTB4 + H2O <=> 12-oxo-20-dihydroxy-LTB4  (cytosol)
   Evidence: PMID 9799565, 9862787, 11368003

14. MAR01119, EC 2.5.1.18
   12-keto-LTB4 + GSH <=> 12-oxo-c-LTB3  (cytosol)
   Genes: MGST1 or GSTO2 or GSTP1 or MGST2 or GSTT2 or GSTZ1 or GSTT2B or GSTM1 or GSTM5 or GSTM3 or MGST3 or PTGES or GSTO1 or HPGDS or GSTM4 or GSTA4 or GSTA3 or GSTA5 or GSTK1 or GSTM2 or GSTA1 or GSTA2
   Evidence: PMID 8244977

15. MAR01123, EC 1.1.1.184
   10,11-dihydro-12R-hydroxy-LTC4 + NADP+ <=> 12-oxo-c-LTB3 + H+ + NADPH  (cytosol)
   Genes: DHRS4 or CBR1 or CBR3
   Evidence: PMID 8244977

16. MAR01228, EC 1.3.1.-
   12-keto-LTB4 + H+ + NADH => 10,11-dihydro-12-oxo-LTB4 + NAD+  (cytosol)
   Genes: PTGR1 or HSD17B12 or TECRL
   Evidence: PMID 9862787, 8244977 Closed in the default model.

17. MAR01231, EC 1.1.1.184
   10,11-dihydro-12-oxo-LTB4 + H+ + NADPH => 10,11-dihydro-LTB4 + NADP+  (cytosol)
   Genes: DHRS4 or CBR1 or CBR3
   Evidence: PMID 9862787, 8244977 Closed in the default model.

18. MAR01234, EC 1.14.13.30
   10,11-dihydro-LTB4 + H+ + NADPH + O2 => 20-OH-10,11-dihydro-LTB4 + H2O + NADP+  (cytosol)
   Genes: CYP4F11 or CYP4F22 or CYP4F2 or CYP4F8 or CYP4F3
   Evidence: PMID 9862787, 8244977 Closed in the default model.

19. MAR01236, EC 1.14.13.30
   20-OH-10,11-dihydro-LTB4 + H+ + NADPH + O2 => 10,11-dihydro-20-dihydroxy-LTB4 + H2O + NADP+  (cytosol)
   Genes: CYP4F11 or CYP4F22 or CYP4F2 or CYP4F8 or CYP4F3
   Evidence: PMID 9862787, 8244977

20. MAR01238, EC 1.14.13.30
   10,11-dihydro-20-dihydroxy-LTB4 + H+ + NADPH + O2 => 10,11-dihydro-20-trihydroxy-LTB4 + H2O + NADP+  (cytosol)
   Genes: CYP4F11 or CYP4F22 or CYP4F2 or CYP4F8 or CYP4F3
   Evidence: PMID 9862787, 8244977

21. MAR01241
   10,11-dihydro-20-trihydroxy-LTB4 <=> 20-COOH-10,11-dihydro-LTB4 + H+ + H2O  (cytosol)

22. MAR01244, EC 1.1.1.184
   20-COOH-10,11-dihydro-LTB4 + NADP+ => 20-COOH-LTB4 + H+ + NADPH  (cytosol)
   Genes: DHRS4 or CBR1 or CBR3
   Evidence: PMID 9862787, 8847485 Closed in the default model.

23. MAR01132, EC 1.2.1.3
   20-COOH-LTB4 + 2 H+ + NADH <=> 20-oxo-LTB4 + H2O + NAD+  (cytosol)
   Genes: ALDH3A2 or ALDH2 or ALDH1B1 or ALDH9A1 or ALDH7A1
   Evidence: PMID 9799565, 9862787, 11368003

24. MAR01129, EC 1.1.1.1
   20-OH-LTB4 + NAD+ <=> 20-oxo-LTB4 + H+ + NADH  (cytosol)
   Genes: ADHFE1 or ADH6 or ADH1A or ADH7 or ADH1B or ADH5 or ADH4 or ADH1C
   Evidence: PMID 9862787, 11368003, 9799565

25. MAR01248, EC 6.2.1.3
   20-COOH-LTB4 + ATP + CoA => 20-CoA-20-oxo-LTB4 + AMP + PPi  (cytosol)
   Genes: ACSL4 or ACSBG1 or ACSL3 or ACSBG2 or SLC27A2 or ACSL1 or ACSL6 or ACSL5 or MEIKIN
   Evidence: PMID 9784915 Closed in the default model.

26. MAR01126, EC 1.14.13.30
   H+ + leukotriene B4 + NADPH + O2 => 20-OH-LTB4 + H2O + NADP+  (cytosol)
   Genes: CYP4F11 or CYP4F22 or CYP4F2 or CYP4F8 or CYP4F3

27. MAR01137, EC 1.14.13.30
   20-OH-LTB4 + H+ + NADPH + O2 => 20-dihydroxy-LTB4 + H2O + NADP+  (cytosol)
   Genes: CYP4F11 or CYP4F22 or CYP4F2 or CYP4F8 or CYP4F3
   Evidence: PMID 9799565, 9862787, 11368003

28. MAR01139, EC 1.14.13.30
   20-dihydroxy-LTB4 + H+ + NADPH + O2 => 20-trihydroxy-LTB4 + H2O + NADP+  (cytosol)
   Genes: CYP4F11 or CYP4F22 or CYP4F2 or CYP4F8 or CYP4F3
   Evidence: PMID 9799565, 9862787, 11368003

29. MAR01081, EC 4.4.1.20
   GSH + leukotriene A4 => leukotriene C4  (cytosol)
   Genes: LTC4S
   Evidence: PMID 8052639, 7937884

30. MAR04796, EC 2.3.2.2
   H2O + leukotriene C4 => glutamate + LTD4  (cytosol)
   Genes: GGT5 or GGT1 or GGTLC2 or GGT7 or GGT2P or GGT6 or GGTLC3
   Evidence: PMID 1968061 Closed in the default model.

31. MAR01092
   H2O + leukotriene A4 => 12-epi-LTB4  (cytosol)

32. MAR01096, EC 1.13.11.31, 1.13.11.34
   H+ + leukotriene A4 + NADPH + O2 => 5,6-epoxytetraene + H2O + NADP+  (nucleus)
   Genes: ALOX5 or ALOX12
   Evidence: PMID 10224163, 9870464, 11323741

33. MAR01098, EC 1.1.1.-
   13,14-dihydro-15-oxo-lipoxin A4 + NADP+ <=> 15-oxo-lipoxin A4 + H+ + NADPH  (cytosol)
   Genes: HSD17B14 or HSD3B7 or DHRS2 or HTATIP2 or RDH10 or MDH1B or RDH12 or CBR4 or CTBP1 or RDH13 or BDH2 or HSD11B1L or SDR9C7 or SDR16C5 or HSD11B2 or SDR42E2 or SDR42E1 or WWOX or AKR1C1 or ADH5 or AKR1B10 or HSD17B11 or AKR1C4 or HSD17B8 or AKR1B15 or RDH14
   Evidence: PMID 10837478

34. MAR01097, EC 1.1.1.141
   15-oxo-lipoxin A4 + H+ + NADH <=> lipoxin A4 + NAD+  (cytosol)
   Genes: HPGD

35. MAR01099, EC 1.1.1.141
   13,14-dihydro-15-oxo-lipoxin A4 + H+ + NADPH <=> 13,14-dihydro-lipoxin A4 + NADP+  (cytosol)
   Genes: HPGD

36. MAR01101, EC 1.1.1.184
   leukotriene B4 + NAD+ => 12-keto-LTB4 + H+ + NADH  (mitochondria)
   Genes: DHRS4 or CBR1 or CBR3
   Evidence: PMID 9862787, 11368003, 9799565 Closed in the default model.

37. MAR01120, EC 2.5.1.18
   12-keto-LTB4 + GSH <=> 12-oxo-c-LTB3  (mitochondria)
   Genes: MGST1 or GSTO2 or GSTP1 or MGST2 or GSTT2 or GSTZ1 or GSTT2B or GSTM1 or GSTM5 or GSTM3 or MGST3 or PTGES or GSTO1 or HPGDS or GSTM4 or GSTA4 or GSTA3 or GSTA5 or GSTK1 or GSTM2 or GSTA1 or GSTA2
   Evidence: PMID 8244977

38. MAR01124, EC 1.1.1.184
   10,11-dihydro-12R-hydroxy-LTC4 + NADP+ <=> 12-oxo-c-LTB3 + H+ + NADPH  (mitochondria)
   Genes: DHRS4 or CBR1 or CBR3
   Evidence: PMID 8244977

39. MAR01229, EC 1.3.1.-
   12-keto-LTB4 + H+ + NADH => 10,11-dihydro-12-oxo-LTB4 + NAD+  (mitochondria)
   Genes: PTGR1 or HSD17B12 or TECRL
   Evidence: PMID 9862787, 8244977 Closed in the default model.

40. MAR01232, EC 1.1.1.184
   10,11-dihydro-12-oxo-LTB4 + H+ + NADPH => 10,11-dihydro-LTB4 + NADP+  (mitochondria)
   Genes: DHRS4 or CBR1 or CBR3
   Evidence: PMID 9862787, 8244977 Closed in the default model.

41. MAR01102, EC 1.1.1.184
   leukotriene B4 + NADP+ => 12-keto-LTB4 + H+ + NADPH  (mitochondria)
   Genes: DHRS4 or CBR1 or CBR3
   Evidence: PMID 7929234, 1326548

42. MAR01103, EC 1.1.1.184
   leukotriene B4 + NAD+ => 12-keto-LTB4 + H+ + NADH  (endoplasmic reticulum)
   Genes: DHRS4 or CBR1 or CBR3
   Evidence: PMID 9862787, 11368003, 9799565

43. MAR01108, EC 1.14.13.30
   12-keto-LTB4 + H+ + NADPH + O2 => 12-oxo-20-hydroxy-LTB4 + H2O + NADP+  (endoplasmic reticulum)
   Genes: CYP4F11 or CYP4F22 or CYP4F2 or CYP4F8 or CYP4F3
   Evidence: PMID 9799565, 9862787, 11368003

44. MAR01110, EC 1.14.13.30
   12-oxo-20-hydroxy-LTB4 + H+ + NADPH + O2 => 12-oxo-20-dihydroxy-LTB4 + H2O + NADP+  (endoplasmic reticulum)
   Genes: CYP4F11 or CYP4F22 or CYP4F2 or CYP4F8 or CYP4F3
   Evidence: PMID 9799565, 9862787, 11368003

45. MAR01112, EC 1.14.13.30
   12-oxo-20-dihydroxy-LTB4 + H+ + NADPH + O2 => 12-oxo-20-trihydroxy-LTB4 + H2O + NADP+  (endoplasmic reticulum)
   Genes: CYP4F11 or CYP4F22 or CYP4F2 or CYP4F8 or CYP4F3
   Evidence: PMID 9799565, 9862787, 11368003

46. MAR01115
   12-oxo-20-carboxy-LTB4 + H+ + H2O <=> 12-oxo-20-trihydroxy-LTB4  (endoplasmic reticulum)
   Evidence: PMID 9799565, 9862787, 11368003

47. MAR01121, EC 2.5.1.18
   12-keto-LTB4 + GSH <=> 12-oxo-c-LTB3  (endoplasmic reticulum)
   Genes: MGST1 or GSTO2 or GSTP1 or MGST2 or GSTT2 or GSTZ1 or GSTT2B or GSTM1 or GSTM5 or GSTM3 or MGST3 or PTGES or GSTO1 or HPGDS or GSTM4 or GSTA4 or GSTA3 or GSTA5 or GSTK1 or GSTM2 or GSTA1 or GSTA2
   Evidence: PMID 8244977

48. MAR01105, EC 1.1.1.184
   leukotriene B4 + NADP+ => 12-keto-LTB4 + H+ + NADPH  (peroxisome)
   Genes: DHRS4 or CBR1 or CBR3
   Evidence: PMID 7929234, 1326548

49. MAR01122, EC 2.5.1.18
   12-keto-LTB4 + GSH <=> 12-oxo-c-LTB3  (peroxisome)
   Genes: MGST1 or GSTO2 or GSTP1 or MGST2 or GSTT2 or GSTZ1 or GSTT2B or GSTM1 or GSTM5 or GSTM3 or MGST3 or PTGES or GSTO1 or HPGDS or GSTM4 or GSTA4 or GSTA3 or GSTA5 or GSTK1 or GSTM2 or GSTA1 or GSTA2
   Evidence: PMID 8244977

50. MAR01125, EC 1.1.1.184
   10,11-dihydro-12R-hydroxy-LTC4 + NADP+ <=> 12-oxo-c-LTB3 + H+ + NADPH  (peroxisome)
   Genes: DHRS4 or CBR1 or CBR3
   Evidence: PMID 8244977

51. MAR01230, EC 1.3.1.-
   12-keto-LTB4 + H+ + NADH => 10,11-dihydro-12-oxo-LTB4 + NAD+  (peroxisome)
   Genes: PTGR1 or HSD17B12 or TECRL
   Evidence: PMID 9862787, 8244977

52. MAR01233, EC 1.1.1.184
   10,11-dihydro-12-oxo-LTB4 + H+ + NADPH => 10,11-dihydro-LTB4 + NADP+  (peroxisome)
   Genes: DHRS4 or CBR1 or CBR3
   Evidence: PMID 9862787, 8244977

53. MAR01266, EC 6.2.1.3
   10,11-dihydro-LTB4-CoA + AMP + PPi <=> 10,11-dihydro-LTB4 + ATP + CoA  (peroxisome)
   Genes: ACSL4 or ACSBG1 or ACSL3 or ACSBG2 or SLC27A2 or ACSL1 or ACSL6 or ACSL5 or MEIKIN
   Evidence: PMID 9784915

54. MAR01282, EC 1.1.1.184
   10,11-dihydro-12-epi-LTB4 + NADP+ <=> 10,11-dihydro-12-oxo-LTB4 + H+ + NADPH  (peroxisome)
   Genes: DHRS4 or CBR1 or CBR3

55. MAR01106, EC 1.1.1.184
   leukotriene B4 + NAD+ => 12-keto-LTB4 + H+ + NADH  (peroxisome)
   Genes: DHRS4 or CBR1 or CBR3
   Evidence: PMID 9862787, 11368003, 9799565 Closed in the default model.

56. MAR01116, EC 1.1.1.184
   12-oxo-10,11-dihydro-20-COOH-LTB4 + NADP+ <=> 12-oxo-20-carboxy-LTB4 + H+ + NADPH  (cytosol)
   Genes: DHRS4 or CBR1 or CBR3
   Evidence: PMID 8244977, 9862787

57. MAR01117, EC 1.1.1.184
   12-oxo-10,11-dihydro-20-COOH-LTB4 + NADP+ <=> 12-oxo-20-carboxy-LTB4 + H+ + NADPH  (endoplasmic reticulum)
   Genes: DHRS4 or CBR1 or CBR3
   Evidence: PMID 8244977, 9862787

58. MAR01127, EC 1.14.13.30
   H+ + leukotriene B4 + NADPH + O2 => 20-OH-LTB4 + H2O + NADP+  (mitochondria)
   Genes: CYP4F11 or CYP4F22 or CYP4F2 or CYP4F8 or CYP4F3 Closed in the default model.

59. MAR01130, EC 1.1.1.1
   20-OH-LTB4 + NAD+ => 20-oxo-LTB4 + H+ + NADH  (mitochondria)
   Genes: ADHFE1 or ADH6 or ADH1A or ADH7 or ADH1B or ADH5 or ADH4 or ADH1C
   Evidence: PMID 9862787, 11368003, 9799565 Closed in the default model.

60. MAR01128, EC 1.14.13.30
   H+ + leukotriene B4 + NADPH + O2 => 20-OH-LTB4 + H2O + NADP+  (endoplasmic reticulum)
   Genes: CYP4F11 or CYP4F22 or CYP4F2 or CYP4F8 or CYP4F3 Closed in the default model.

61. MAR01131, EC 1.1.1.1
   20-OH-LTB4 + NAD+ => 20-oxo-LTB4 + H+ + NADH  (endoplasmic reticulum)
   Genes: ADHFE1 or ADH6 or ADH1A or ADH7 or ADH1B or ADH5 or ADH4 or ADH1C
   Evidence: PMID 9862787, 11368003, 9799565 Closed in the default model.

62. MAR01138, EC 1.14.13.30
   20-OH-LTB4 + H+ + NADPH + O2 => 20-dihydroxy-LTB4 + H2O + NADP+  (endoplasmic reticulum)
   Genes: CYP4F11 or CYP4F22 or CYP4F2 or CYP4F8 or CYP4F3
   Evidence: PMID 9799565, 9862787, 11368003 Closed in the default model.

63. MAR01136
   20-dihydroxy-LTB4 => 20-oxo-LTB4 + H2O  (endoplasmic reticulum)
   Evidence: PMID 9799565, 9862787, 11368003 Closed in the default model.

64. MAR01140, EC 1.14.13.30
   20-dihydroxy-LTB4 + H+ + NADPH + O2 => 20-trihydroxy-LTB4 + H2O + NADP+  (endoplasmic reticulum)
   Genes: CYP4F11 or CYP4F22 or CYP4F2 or CYP4F8 or CYP4F3
   Evidence: PMID 9799565, 9862787, 11368003 Closed in the default model.

65. MAR01134, EC 1.2.1.3
   20-COOH-LTB4 + 2 H+ + NADH => 20-oxo-LTB4 + H2O + NAD+  (endoplasmic reticulum)
   Genes: ALDH3A2 or ALDH2 or ALDH1B1 or ALDH9A1 or ALDH7A1
   Evidence: PMID 9799565, 9862787, 11368003 Closed in the default model.

66. MAR01142
   20-COOH-LTB4 + H+ + H2O => 20-trihydroxy-LTB4  (endoplasmic reticulum)
   Evidence: PMID 9799565, 9862787, 11368003 Closed in the default model.

67. MAR01146, EC 1.1.1.184
   5-oxo-6-trans-LTB4 + H+ + NADPH <=> 6-trans-LTB4 + NADP+  (cytosol)
   Genes: DHRS4 or CBR1 or CBR3
   Evidence: PMID 9694844

68. MAR01147, EC 1.1.1.184
   5-oxo-6-trans-LTB4 + H+ + NADPH <=> 6-trans-LTB4 + NADP+  (mitochondria)
   Genes: DHRS4 or CBR1 or CBR3
   Evidence: PMID 9694844

69. MAR01148, EC 1.1.1.184
   5-oxo-6-trans-LTB4 + H+ + NADPH <=> 6-trans-LTB4 + NADP+  (peroxisome)
   Genes: DHRS4 or CBR1 or CBR3
   Evidence: PMID 9694844

70. MAR01149
   5-oxo-6-trans-LTB4 + H+ + NADPH <=> 6,7-dihydro-5-oxo-LTB4 + NADP+  (cytosol)
   Genes: CYP3A43 or CYP2D6 or CYP3A5 or CYP2C18 or CYP2E1 or CYP2J2 or CYP19A1 or CYP1B1 or CYP2C9 or CYP2C8 or CYP1A1 or CYP1A2 or CYP4B1 or CYP2U1 or CYP3A4 or CYP3A7 or CYP2S1 or CYP4F11 or CYP4Z1 or CYP4F12 or CYP4X1 or CYP4F8 or CYP2B6 or CYP2F1 or CYP2A13 or CYP2A7 or CYP2A6 or CYP3A7-CYP3A51P

71. MAR01153, EC 1.14.14.1
   6,7-dihydro-5-oxo-LTB4 + H+ + NADPH <=> 6,7-dihydro-LTB4 + NADP+  (cytosol)
   Genes: CYP3A43 or CYP2D6 or CYP3A5 or CYP2C18 or CYP2E1 or CYP2J2 or CYP19A1 or CYP1B1 or CYP2C9 or CYP2C8 or CYP1A1 or CYP1A2 or CYP4B1 or CYP2U1 or CYP3A4 or CYP3A7 or CYP2C19 or CYP2S1 or CYP4F11 or CYP4Z1 or CYP4F12 or CYP4X1 or CYP4F8 or CYP2B6 or CYP2F1 or CYP2A13 or CYP2A7 or CYP2A6 or CYP3A7-CYP3A51P
   Evidence: PMID 9694844

72. MAR01157, EC 6.2.1.3
   5-oxo-12(R)-hydroxy-eicosa-(8E,10E,14Z)-trienoyl-CoA + AMP + PPi <=> 6,7-dihydro-5-oxo-LTB4 + ATP + CoA  (cytosol)
   Genes: ACSL4 or ACSBG1 or ACSL3 or ACSBG2 or SLC27A2 or ACSL1 or ACSL6 or ACSL5 or MEIKIN
   Evidence: PMID 9784915

73. MAR01150
   5-oxo-6-trans-LTB4 + H+ + NADPH <=> 6,7-dihydro-5-oxo-LTB4 + NADP+  (mitochondria)
   Genes: CYP3A43 or CYP2D6 or CYP3A5 or CYP2C18 or CYP2E1 or CYP2J2 or CYP19A1 or CYP1B1 or CYP2C9 or CYP2C8 or CYP1A1 or CYP1A2 or CYP4B1 or CYP2U1 or CYP3A4 or CYP3A7 or CYP2S1 or CYP4F11 or CYP4Z1 or CYP4F12 or CYP4X1 or CYP4F8 or CYP2B6 or CYP2F1 or CYP2A13 or CYP2A7 or CYP2A6 or CYP3A7-CYP3A51P

74. MAR01154, EC 1.14.14.1
   6,7-dihydro-5-oxo-LTB4 + H+ + NADPH <=> 6,7-dihydro-LTB4 + NADP+  (mitochondria)
   Genes: CYP3A43 or CYP2D6 or CYP3A5 or CYP2C18 or CYP2E1 or CYP2J2 or CYP19A1 or CYP1B1 or CYP2C9 or CYP2C8 or CYP1A1 or CYP1A2 or CYP4B1 or CYP2U1 or CYP3A4 or CYP3A7 or CYP2C19 or CYP2S1 or CYP4F11 or CYP4Z1 or CYP4F12 or CYP4X1 or CYP4F8 or CYP2B6 or CYP2F1 or CYP2A13 or CYP2A7 or CYP2A6 or CYP3A7-CYP3A51P
   Evidence: PMID 9694844

75. MAR01151
   5-oxo-6-trans-LTB4 + H+ + NADPH <=> 6,7-dihydro-5-oxo-LTB4 + NADP+  (endoplasmic reticulum)
   Genes: CYP3A43 or CYP2D6 or CYP3A5 or CYP2C18 or CYP2E1 or CYP2J2 or CYP19A1 or CYP1B1 or CYP2C9 or CYP2C8 or CYP1A1 or CYP1A2 or CYP4B1 or CYP2U1 or CYP3A4 or CYP3A7 or CYP2S1 or CYP4F11 or CYP4Z1 or CYP4F12 or CYP4X1 or CYP4F8 or CYP2B6 or CYP2F1 or CYP2A13 or CYP2A7 or CYP2A6 or CYP3A7-CYP3A51P

76. MAR01155, EC 1.14.14.1
   6,7-dihydro-5-oxo-LTB4 + H+ + NADPH <=> 6,7-dihydro-LTB4 + NADP+  (endoplasmic reticulum)
   Genes: CYP3A43 or CYP2D6 or CYP3A5 or CYP2C18 or CYP2E1 or CYP2J2 or CYP19A1 or CYP1B1 or CYP2C9 or CYP2C8 or CYP1A1 or CYP1A2 or CYP4B1 or CYP2U1 or CYP3A4 or CYP3A7 or CYP2C19 or CYP2S1 or CYP4F11 or CYP4Z1 or CYP4F12 or CYP4X1 or CYP4F8 or CYP2B6 or CYP2F1 or CYP2A13 or CYP2A7 or CYP2A6 or CYP3A7-CYP3A51P
   Evidence: PMID 9694844

77. MAR01152
   5-oxo-6-trans-LTB4 + H+ + NADPH <=> 6,7-dihydro-5-oxo-LTB4 + NADP+  (peroxisome)
   Genes: CYP3A43 or CYP2D6 or CYP3A5 or CYP2C18 or CYP2E1 or CYP2J2 or CYP19A1 or CYP1B1 or CYP2C9 or CYP2C8 or CYP1A1 or CYP1A2 or CYP4B1 or CYP2U1 or CYP3A4 or CYP3A7 or CYP2S1 or CYP4F11 or CYP4Z1 or CYP4F12 or CYP4X1 or CYP4F8 or CYP2B6 or CYP2F1 or CYP2A13 or CYP2A7 or CYP2A6 or CYP3A7-CYP3A51P

78. MAR01156, EC 1.14.14.1
   6,7-dihydro-5-oxo-LTB4 + H+ + NADPH <=> 6,7-dihydro-LTB4 + NADP+  (peroxisome)
   Genes: CYP3A43 or CYP2D6 or CYP3A5 or CYP2C18 or CYP2E1 or CYP2J2 or CYP19A1 or CYP1B1 or CYP2C9 or CYP2C8 or CYP1A1 or CYP1A2 or CYP4B1 or CYP2U1 or CYP3A4 or CYP3A7 or CYP2C19 or CYP2S1 or CYP4F11 or CYP4Z1 or CYP4F12 or CYP4X1 or CYP4F8 or CYP2B6 or CYP2F1 or CYP2A13 or CYP2A7 or CYP2A6 or CYP3A7-CYP3A51P
   Evidence: PMID 9694844

79. MAR01158, EC 6.2.1.3
   5-oxo-12(R)-hydroxy-eicosa-(8E,10E,14Z)-trienoyl-CoA + AMP + PPi => 6,7-dihydro-5-oxo-LTB4 + ATP + CoA  (mitochondria)
   Genes: ACSL4 or ACSBG1 or ACSL3 or ACSBG2 or SLC27A2 or ACSL1 or ACSL6 or ACSL5 or MEIKIN
   Evidence: PMID 9784915 Closed in the default model.

80. MAR01159, EC 6.2.1.3
   5-oxo-12(R)-hydroxy-eicosa-(8E,10E,14Z)-trienoyl-CoA + AMP + PPi => 6,7-dihydro-5-oxo-LTB4 + ATP + CoA  (endoplasmic reticulum)
   Genes: ACSL4 or ACSBG1 or ACSL3 or ACSBG2 or SLC27A2 or ACSL1 or ACSL6 or ACSL5 or MEIKIN
   Evidence: PMID 9784915 Closed in the default model.

81. MAR01160, EC 6.2.1.3
   5-oxo-12(R)-hydroxy-eicosa-(8E,10E,14Z)-trienoyl-CoA + AMP + PPi => 6,7-dihydro-5-oxo-LTB4 + ATP + CoA  (peroxisome)
   Genes: ACSL4 or ACSBG1 or ACSL3 or ACSBG2 or SLC27A2 or ACSL1 or ACSL6 or ACSL5 or MEIKIN
   Evidence: PMID 9784915 Closed in the default model.

82. MAR01161, EC 1.3.3.6
   5-oxo-12(R)-hydroxy-eicosa-(8E,10E,14Z)-trienoyl-CoA + O2 => 5-oxo-12(R)-hydroxy-eicosa-(2E,8E,10E,14Z)-tetraenoyl-CoA + H2O2  (mitochondria)
   Genes: ACOX3 or ACOX1
   Evidence: PMID 7649996